One subsystem of AGORA2 Acinetobacter lwoffii NIPH 715, a genome-scale metabolic model of Acinetobacter lwoffii NIPH 715, version 2.01: 17 reactions and 18 genes.

- N2-Acetyl-L-aminoadipyl-delta-phosphate + NADPH → N2-Acetyl-L-aminoadipate semialdehyde + NADP+ + phosphate in the cytosol. Lysine biosynthesis AAA pathway 2/AcetylCoA to Lysine, encoded by asd [WP_004647391.1] or F980_RS02725.
- 2-Oxoglutarate + N6-Acetyl-LL-2,6-diaminoheptanedioate ⇌ N Acetyl L 2 amino 6 oxopimelate + L-glutamate in the cytosol. Acetyl-L,L-diaminopimelate aminotransferase (EC 2.6.1.-), encoded by 1217669.3.2119.peg.
- 2-Oxoglutarate + N-Succinyl-LL-2,6-diaminoheptanedioate ⇌ L-glutamate + N-Succinyl-2-L-amino-6-oxoheptanedioate in the cytosol. succinyldiaminopimelate transaminase (EC 2.6.1.17), encoded by 1217669.3.1964_9.peg.
- H2O + Lysopine + NADP+ ⇌ H+ + L-lysine + NADPH + Pyruvate in the cytosol. N2-(D-1-carboxylethyl)-L-lysine:NADP+ oxidoreductase (L-lysine-forming), encoded by F980_RS14260 or WP_004732930.1.
- L-lysine ⇌ (3S)-3,6-Diaminohexanoate in the cytosol. Lysine 2,3-aminomutase (EC 5.4.3.2), encoded by F980_RS04805.
- L-lysine ⇌ D-lysine in the cytosol. Lysine racemase, encoded by F980_RS12155 or F980_RS01920.
- L-Aspartate 4-semialdehyde + Pyruvate ⇌ 4-hydroxy-tetrahydrodipicolinate + H2O + H+ in the cytosol. 4-hydroxy-tetrahydrodipicolinate synthase, encoded by 1217669.3.261.peg.
- 4-hydroxy-tetrahydrodipicolinate + H+ + NADH ⇌ H2O + NAD+ + 2,3,4,5-Tetrahydrodipicolinate in the cytosol. 4-hydroxy-tetrahydrodipicolinate reductase, encoded by 1217669.3.140.peg.
- H2O + Succinyl-CoA + 2,3,4,5-Tetrahydrodipicolinate → CoA + N-Succinyl-2-L-amino-6-oxoheptanedioate in the cytosol. tetrahydrodipicolinate succinylase (EC 2.3.1.117), encoded by 1217669.3.2087.peg.
- 2,5-Diaminohexanoate + H2O + NADP+ ⇌ 2-Amino-5-oxohexanoate + H+ + NADPH + Ammonium in the cytosol. 2,5-Diaminohexanoate:NADP+ oxidoreductase (deaminating), encoded by WP_004279649.1.
- 2,5-Diaminohexanoate + H2O + NAD+ ⇌ 2-Amino-5-oxohexanoate + H+ + NADH + Ammonium in the cytosol. 2,5-Diaminohexanoate:NAD+ oxidoreductase (deaminating), encoded by WP_004279649.1.
- H2O + N6-Acetyl-LL-2,6-diaminoheptanedioate ⇌ LL-2,6-Diaminoheptanedioate + Acetate in the cytosol. N-acetyl-L,L-diaminopimelate deacetylase (EC 3.5.1.47), encoded by 1217669.3.2166_17.peg.
- LL-2,6-Diaminoheptanedioate ⇌ meso-2,6-Diaminoheptanedioate in the cytosol. diaminopimelate epimerase (EC 5.1.1.7), encoded by 1217669.3.1043.peg.
- meso-2,6-Diaminoheptanedioate + H+ → CO2 + L-lysine in the cytosol. diaminopimelate decarboxylase (EC 4.1.1.20), encoded by 1217669.3.2420_21.peg.
- S-Adenosyl-L-methionine + Peptidyl-L-lysine → Protein N6-Methyl-L-Lysine + S-Adenosyl-L-homocysteine in the cytosol. HMR 6975 (EC 2.1.1.43), encoded by F980_RS01130.
- Protein N6-Methyl-L-Lysine + S-Adenosyl-L-methionine → Protein N6,N6-dimethyl-L-lysine + S-Adenosyl-L-homocysteine in the cytosol. S-Adenosyl-L-Methionine:Cytochrome-C-L-Lysine N6-Methyltransferase (EC 2.1.1.43), encoded by F980_RS01130.
- H2O + N-Succinyl-LL-2,6-diaminoheptanedioate → LL-2,6-Diaminoheptanedioate + Succinate in the cytosol. succinyl-diaminopimelate desuccinylase (EC 3.5.1.18), encoded by 1217669.3.2311.peg.

Subsystem: Lysine metabolism